One subsystem of L_lactis_310 (DriesClose/Validation-PaRMMoSaHN), a genome-scale metabolic model of an organism or community that the file does not name: 3 reactions and 3 genes.

1. O3-acetyl-L-serine:hydrogen-sulfide 2-amino-2-carboxyethyltransferase, EC 2.5.1.47
   O-Acetyl-L-serine + H2S => Acetate + L-Cysteine  (cytosol)
   Genes: MAHDIM_02975 or MAHDIM_04660

2. 3-Phosphoserine:2-oxoglutarate aminotransferase, EC 2.6.1.52
   2-Oxoglutarate + phosphoserine <=> L-Glutamate + 3-Phosphonooxypyruvate  (cytosol)
   Genes: MAHDIM_03515

3. O-Phospho-4-hydroxy-L-threonine:2-oxoglutarate aminotransferase, EC 2.6.1.52
   2-Oxoglutarate + 4-(Phosphonooxy)-threonine <=> L-Glutamate + 2-Oxo-3-hydroxy-4-phosphobutanoate  (cytosol)
   Genes: MAHDIM_03515

Genes: MAHDIM_02975, MAHDIM_04660, MAHDIM_03515

Subsystem: L-cysteine biosynthesis IX (Trichomonas vaginalis)